# Cardiolipin Biosynthesis CL(i-13:0/14:0/i-17:0/i-21:0) (PW316377)

Organism: Mus musculus
Category: Metabolic
Propagated by homology from PW233325

## Summary
Cardiolipin (CL) is an important component of the inner mitochondrial membrane where it constitutes about 20% of the total lipid composition. It is essential for the optimal function of numerous enzymes that are involved in mitochondrial energy metabolism (Wikipedia). Cardiolipin biosynthesis occurs mainly in the mitochondria, but there also exists an alternative synthesis route for CDP-diacylglycerol that takes place in the endoplasmic reticulum. This second route may supplement this pathway. All membrane-localized enzymes are coloured dark green in the image. First, dihydroxyacetone phosphate (or glycerone phosphate) from glycolysis is used by the cytosolic enzyme glycerol-3-phosphate dehydrogenase [NAD(+)] to synthesize sn-glycerol 3-phosphate. Second, the mitochondrial outer membrane enzyme glycerol-3-phosphate acyltransferase esterifies an acyl-group to the sn-1 position of sn-glycerol 3-phosphate to form 1-acyl-sn-glycerol 3-phosphate (lysophosphatidic acid or LPA). Third, the enzyme 1-acyl-sn-glycerol-3-phosphate acyltransferase converts LPA into phosphatidic acid (PA or 1,2-diacyl-sn-glycerol 3-phosphate) by esterifying an acyl-group to the sn-2 position of the glycerol backbone. PA is then transferred to the inner mitochondrial membrane to continue cardiolipin synthesis. Fourth, magnesium-dependent phosphatidate cytidylyltransferase catalyzes the conversion of PA into CDP-diacylglycerol. Fifth, CDP-diacylglycerol--glycerol-3-phosphate 3-phosphatidyltransferase synthesizes phosphatidylglycerophosphate (PGP). Sixth, phosphatidylglycerophosphatase and protein-tyrosine phosphatase dephosphorylates PGP to form phosphatidylglycerol (PG). Last, cardiolipin synthase catalyzes the synthesis of cardiolipin by transferring a phosphatidyl group from a second CDP-diacylglycerol to PG. It requires a divalent metal cation cofactor.

## Reactions among these elements
1. Dihydroxyacetone phosphate + NADH => Glycerol 3-phosphate + NAD; catalysed by Glycerol-3-phosphate dehydrogenase [NAD(+)], cytoplasmic (Gpd1)
2. Isotridecanoyl-CoA + Glycerol 3-phosphate => Coenzyme A + LysoPA(i-13:0/0:0); catalysed by Glycerol-3-phosphate acyltransferase

## Proteins
Glycerol-3-phosphate dehydrogenase [NAD(+)], cytoplasmic (Gpd1, P13707); Glycerol-3-phosphate dehydrogenase [NAD(+)], cytoplasmic (Gpd1, Q5DTS5); 1-Acyl-sn-glycerol-3-phosphate acyltransferase epsilon (Agpat5, Q9D1E8); 1-acyl-sn-glycerol-3-phosphate acyltransferase epsilon (Agpat5, Q8CGN6); Phosphatidate cytidylyltransferase 2 (Cds2, Q99L43); Phosphatidate cytidylyltransferase 2 (Cds2, Q6NSU1); CDP-diacylglycerol--glycerol-3-phosphate 3-phosphatidyltransferase, mitochondrial (Pgs1, Q8BHF7); CDP-diacylglycerol--glycerol-3-phosphate 3-phosphatidyltransferase, mitochondrial (Pgs1, Q8R4R7); Phosphatidylglycerophosphatase and protein-tyrosine phosphatase 1 (Ptpmt1, Q66GT5); Phosphatidylglycerophosphatase and protein-tyrosine phosphatase 1 (Ptpmt1, Q9D622); Glycerol-3-phosphate acyltransferase; Cardiolipin synthase

## Genes in the diagram
Gpam, Crls1

## Metabolites
CDP-DG(i-17:0/i-21:0); Coenzyme A; Cytidine monophosphate; Cytidine triphosphate; Dihydroxyacetone phosphate; Glycerol 3-phosphate; Hydrogen Ion; Isotridecanoyl-CoA; LysoPA(i-13:0/0:0); NAD; NADH; PG(16:0/16:0); Phosphate; Pyrophosphate; Tetradecanoyl-CoA ; Water